One subsystem of Generic genome-scale metabolic model of Homo sapiens (QuantitativeBiology/ai-hackathon-humangem), a genome-scale metabolic model of Homo sapiens: 57 reactions and 3 genes.

1. Acetyl-CoA:carnitine O-acetyltransferase, EC 2.3.1.21
   CoA + O-acetylcarnitine <=> acetyl-CoA + L-carnitine  (cytosol)
   Genes: CPT1A or CPT1C or CPT1B
   Evidence: PMID 14598172, 2351134, 6361812, 8132483

2. carnitine O-palmitoyltransferase (butyryl-CoA), EC 2.3.1.21
   butyryl-CoA + L-carnitine <=> CoA + O-butanoylcarnitine  (cytosol)
   Genes: CPT1A or CPT1C or CPT1B
   Evidence: PMID 12133002, 4475632, 5810070

3. carnitine O-palmitoyltransferase (O-propanoylcarnitine), EC 2.3.1.21
   CoA + O-propanoylcarnitine <=> L-carnitine + propanoyl-CoA  (cytosol)
   Genes: CPT1A or CPT1C or CPT1B
   Evidence: PMID 12133002, 4475632, 5810070

4. palmitoyl-CoA:L-carnitine O-palmitoyltransferase, EC 2.3.1.21
   CoA + malonyl-carnitine <=> L-carnitine + malonyl-CoA  (cytosol)
   Genes: CPT1A or CPT1C or CPT1B
   Evidence: PMID 1735445, 1988962, 2355017, 6361812, 7892212

5. carnitine O-palmitoyltransferase (dodecanoylcarnitine), EC 2.3.1.21
   CoA + dodecanoylcarnitine <=> lauroyl-CoA + L-carnitine  (cytosol)
   Genes: CPT1A or CPT1C or CPT1B
   Evidence: PMID 12828998, 9498103, 3955080

6. carnitine O-palmitoyltransferase (tridecanoylcarnitine), EC 2.3.1.21
   CoA + tridecanoylcarnitine <=> L-carnitine + tridecanoyl-CoA  (cytosol)
   Genes: CPT1A or CPT1C or CPT1B

7. carnitine O-palmitoyltransferase (tetradecanoylcarnitine), EC 2.3.1.21
   CoA + tetradecanoylcarnitine <=> L-carnitine + myristoyl-CoA  (cytosol)
   Genes: CPT1A or CPT1C or CPT1B

8. carnitine O-palmitoyltransferase ((9E)-tetradecenoyl-CoA), EC 2.3.1.21
   (9E)-tetradecenoyl-CoA + L-carnitine <=> CoA + tetradecenoylcarnitine(5)  (cytosol)
   Genes: CPT1A or CPT1C or CPT1B

9. carnitine O-palmitoyltransferase ((7Z)-tetradecenoyl-CoA), EC 2.3.1.21
   (7Z)-tetradecenoyl-CoA + L-carnitine <=> CoA + tetradecenoylcarnitine(7)  (cytosol)
   Genes: CPT1A or CPT1C or CPT1B

10. carnitine O-palmitoyltransferase (5-tetradecenoyl-CoA), EC 2.3.1.21
   5-tetradecenoyl-CoA + L-carnitine <=> CoA + tetradecenoylcarnitine(9)  (cytosol)
   Genes: CPT1A or CPT1C or CPT1B

11. carnitine O-palmitoyltransferase (pentadecanoylcarnitine), EC 2.3.1.21
   CoA + pentadecanoylcarnitine <=> L-carnitine + pentadecanoyl-CoA  (cytosol)
   Genes: CPT1A or CPT1C or CPT1B

12. palmitoyl-CoA:L-carnitine O-palmitoyltransferase, EC 2.3.1.21
   CoA + L-palmitoylcarnitine <=> L-carnitine + palmitoyl-CoA  (cytosol)
   Genes: CPT1A or CPT1C or CPT1B
   Evidence: PMID 1735445, 1988962, 2355017, 6361812, 7892212, 14517221, 9691089, 11790793, 14711372, 11356169, 9344464

13. carnitine O-palmitoyltransferase (7-hexadecenoyl-CoA), EC 2.3.1.21
   7-hexadecenoyl-CoA + L-carnitine <=> CoA + hexadecenoylcarnitine(9)  (cytosol)
   Genes: CPT1A or CPT1C or CPT1B

14. palmitoyl-CoA:L-carnitine O-palmitoyltransferase, EC 2.3.1.21
   CoA + palmitoleoyl-carnitine <=> L-carnitine + palmitoleoyl-CoA  (cytosol)
   Genes: CPT1A or CPT1C or CPT1B
   Evidence: PMID 1735445, 1988962, 2355017, 6361812, 7892212

15. carnitine O-palmitoyltransferase (heptadecanoylcarnitine), EC 2.3.1.21
   CoA + heptadecanoylcarnitine <=> heptadecanoyl-CoA + L-carnitine  (cytosol)
   Genes: CPT1A or CPT1C or CPT1B

16. carnitine O-palmitoyltransferase ((10Z)-heptadecenoyl-CoA), EC 2.3.1.21
   (10Z)-heptadecenoyl-CoA + L-carnitine <=> CoA + heptadecenoylcarnitine(7)  (cytosol)
   Genes: CPT1A or CPT1C or CPT1B

17. carnitine O-palmitoyltransferase (9-heptadecenoyl-CoA), EC 2.3.1.21
   9-heptadecenoyl-CoA + L-carnitine <=> CoA + heptadecenoylcarnitine(8)  (cytosol)
   Genes: CPT1A or CPT1C or CPT1B

18. carnitine O-palmitoyltransferase (stearoylcarnitine), EC 2.3.1.21
   CoA + stearoylcarnitine <=> L-carnitine + stearoyl-CoA  (cytosol)
   Genes: CPT1A or CPT1C or CPT1B

19. carnitine O-palmitoyltransferase ((13Z)-octadecenoyl-CoA), EC 2.3.1.21
   (13Z)-octadecenoyl-CoA + L-carnitine <=> CoA + octadecenoylcarnitine(5)  (cytosol)
   Genes: CPT1A or CPT1C or CPT1B

20. carnitine O-palmitoyltransferase (octadecenoylcarnitine(7)), EC 2.3.1.21
   CoA + (11Z)-octadecenoylcarnitine <=> cis-vaccenoyl-CoA + L-carnitine  (cytosol)
   Genes: CPT1A or CPT1C or CPT1B

21. carnitine O-palmitoyltransferase (L-oleoylcarnitine), EC 2.3.1.21
   CoA + L-oleoylcarnitine <=> L-carnitine + oleoyl-CoA  (cytosol)
   Genes: CPT1A or CPT1C or CPT1B
   Evidence: PMID 1735445, 1988962, 2355017, 6361812, 7892212

22. carnitine O-palmitoyltransferase ((9E)-octadecenoyl-CoA), EC 2.3.1.21
   (9E)-octadecenoyl-CoA + L-carnitine <=> (9E)-octadecenoylcarnitine + CoA  (cytosol)
   Genes: CPT1A or CPT1C or CPT1B

23. carnitine O-palmitoyltransferase ((7Z)-octadecenoyl-CoA), EC 2.3.1.21
   (7Z)-octadecenoyl-CoA + L-carnitine <=> CoA + (7Z)-octadecenoylcarnitine  (cytosol)
   Genes: CPT1A or CPT1C or CPT1B

24. carnitine O-palmitoyltransferase ((6Z,9Z)-octadecadienoyl-CoA), EC 2.3.1.21
   (6Z,9Z)-octadecadienoyl-CoA + L-carnitine <=> (6Z,9Z)-octadecadienoylcarnitine + CoA  (cytosol)
   Genes: CPT1A or CPT1C or CPT1B

25. carnitine O-palmitoyltransferase (nonadecanoylcarnitine), EC 2.3.1.21
   CoA + nonadecanoylcarnitine <=> L-carnitine + nonadecanoyl-CoA  (cytosol)
   Genes: CPT1A or CPT1C or CPT1B

26. carnitine O-palmitoyltransferase (eicosanoylcarnitine), EC 2.3.1.21
   CoA + eicosanoylcarnitine <=> eicosanoyl-CoA + L-carnitine  (cytosol)
   Genes: CPT1A or CPT1C or CPT1B

27. carnitine O-palmitoyltransferase ((13Z)-eicosenoyl-CoA), EC 2.3.1.21
   (13Z)-eicosenoyl-CoA + L-carnitine <=> CoA + eicosenoylcarnitine(7)  (cytosol)
   Genes: CPT1A or CPT1C or CPT1B

28. carnitine O-palmitoyltransferase ((11Z)-eicosenoyl-CoA), EC 2.3.1.21
   (11Z)-eicosenoyl-CoA + L-carnitine <=> CoA + eicosenoylcarnitine(9)  (cytosol)
   Genes: CPT1A or CPT1C or CPT1B

29. carnitine O-palmitoyltransferase (9-eicosenoyl-CoA), EC 2.3.1.21
   9-eicosenoyl-CoA + L-carnitine <=> CoA + eicosenoylcarnitine(11)  (cytosol)
   Genes: CPT1A or CPT1C or CPT1B

30. carnitine O-palmitoyltransferase ((8Z,11Z)-eicosadienoyl-CoA), EC 2.3.1.21
   (8Z,11Z)-eicosadienoyl-CoA + L-carnitine <=> (8Z,11Z)-eicosadienoylcarnitine + CoA  (cytosol)
   Genes: CPT1A or CPT1C or CPT1B

31. carnitine O-palmitoyltransferase ((5Z,8Z,11Z)-eicosatrienoyl-CoA), EC 2.3.1.21
   (5Z,8Z,11Z)-eicosatrienoyl-CoA + L-carnitine <=> (5Z,8Z,11Z)-eicosatrienoylcarnitine + CoA  (cytosol)
   Genes: CPT1A or CPT1C or CPT1B

32. carnitine O-palmitoyltransferase (heneicosanoylcarnitine), EC 2.3.1.21
   CoA + heneicosanoylcarnitine <=> heneicosanoyl-CoA + L-carnitine  (cytosol)
   Genes: CPT1A or CPT1C or CPT1B

33. carnitine O-palmitoyltransferase (docosanoylcarnitine), EC 2.3.1.21
   CoA + docosanoylcarnitine <=> docosanoyl-CoA + L-carnitine  (cytosol)
   Genes: CPT1A or CPT1C or CPT1B

34. carnitine O-palmitoyltransferase ((13Z)-docosenoyl-CoA), EC 2.3.1.21
   (13Z)-docosenoyl-CoA + L-carnitine <=> CoA + docosenoylcarnitine  (cytosol)
   Genes: CPT1A or CPT1C or CPT1B

35. carnitine O-palmitoyltransferase ((11Z)-docosenoyl-CoA), EC 2.3.1.21
   (11Z)-docosenoyl-CoA + L-carnitine <=> CoA + docosenoylcarnitine(11)  (cytosol)
   Genes: CPT1A or CPT1C or CPT1B

36. carnitine O-palmitoyltransferase (octadecatrienoylcarnitine), EC 2.3.1.21
   CoA + octadecatrienoylcarnitine <=> L-carnitine + linolenoyl-CoA  (cytosol)
   Genes: CPT1A or CPT1C or CPT1B

37. carnitine O-palmitoyltransferase ((6Z,9Z,12Z,15Z)-octadecatetraenoyl-CoA), EC 2.3.1.21
   (6Z,9Z,12Z,15Z)-octadecatetraenoyl-CoA + L-carnitine <=> (6Z,9Z,12Z,15Z)-octadecatetraenoylcarnitine + CoA  (cytosol)
   Genes: CPT1A or CPT1C or CPT1B

38. carnitine O-palmitoyltransferase ((8Z,11Z,14Z,17Z)-eicosatetraenoyl-CoA), EC 2.3.1.21
   (8Z,11Z,14Z,17Z)-eicosatetraenoyl-CoA + L-carnitine <=> (8Z,11Z,14Z,17Z)-eicosatetraenoylcarnitine + CoA  (cytosol)
   Genes: CPT1A or CPT1C or CPT1B

39. carnitine O-palmitoyltransferase ((5Z,8Z,11Z,14Z,17Z)-eicosapentaenoyl-CoA), EC 2.3.1.21
   (5Z,8Z,11Z,14Z,17Z)-eicosapentaenoyl-CoA + L-carnitine <=> (5Z,8Z,11Z,14Z,17Z)-eicosapentaenoylcarnitine + CoA  (cytosol)
   Genes: CPT1A or CPT1C or CPT1B

40. carnitine O-palmitoyltransferase ((7Z,10Z,13Z,16Z,19Z)-docosapentaenoyl-CoA), EC 2.3.1.21
   (7Z,10Z,13Z,16Z,19Z)-docosapentaenoyl-CoA + L-carnitine <=> (7Z,10Z,13Z,16Z,19Z)-docosapentaenoylcarnitine + CoA  (cytosol)
   Genes: CPT1A or CPT1C or CPT1B

41. carnitine O-palmitoyltransferase ((4Z,7Z,10Z,13Z,16Z,19Z)-docosahexaenoyl-CoA), EC 2.3.1.21
   (4Z,7Z,10Z,13Z,16Z,19Z)-docosahexaenoyl-CoA + L-carnitine <=> CoA + docosahexaenoylcarnitine  (cytosol)
   Genes: CPT1A or CPT1C or CPT1B

42. carnitine O-palmitoyltransferase ((11Z,14Z,17Z)-eicosatrienoyl-CoA), EC 2.3.1.21
   (11Z,14Z,17Z)-eicosatrienoyl-CoA + L-carnitine <=> (11Z,14Z,17Z)-eicosatrienoylcarnitine + CoA  (cytosol)
   Genes: CPT1A or CPT1C or CPT1B

43. carnitine O-palmitoyltransferase (13,16,19-docosatrienoyl-CoA), EC 2.3.1.21
   13,16,19-docosatrienoyl-CoA + L-carnitine <=> 13,16,19-docosatrienoylcarnitine + CoA  (cytosol)
   Genes: CPT1A or CPT1C or CPT1B

44. carnitine O-palmitoyltransferase (10,13,16,19-docosatetraenoyl-CoA), EC 2.3.1.21
   10,13,16,19-docosatetraenoyl-CoA + L-carnitine <=> 10,13,16,19-docosatetraenoylcarnitine + CoA  (cytosol)
   Genes: CPT1A or CPT1C or CPT1B

45. palmitoyl-CoA:L-carnitine O-palmitoyltransferase, EC 2.3.1.21
   CoA + linoleic-carnitine <=> L-carnitine + linoleoyl-CoA  (cytosol)
   Genes: CPT1A or CPT1C or CPT1B
   Evidence: PMID 1735445, 1988962, 2355017, 6361812, 7892212

46. carnitine O-palmitoyltransferase (gamma-linolenoylcarnitine), EC 2.3.1.21
   CoA + gamma-linolenoylcarnitine <=> gamma-linolenoyl-CoA + L-carnitine  (cytosol)
   Genes: CPT1A or CPT1C or CPT1B

47. carnitine O-palmitoyltransferase (eicosatrienoylcarnitine), EC 2.3.1.21
   CoA + eicosatrienoylcarnitine <=> dihomo-gamma-linolenoyl-CoA + L-carnitine  (cytosol)
   Genes: CPT1A or CPT1C or CPT1B

48. palmitoyl-CoA:L-carnitine O-palmitoyltransferase, EC 2.3.1.21
   arachidonyl-carnitine + CoA <=> arachidonoyl-CoA + L-carnitine  (cytosol)
   Genes: CPT1A or CPT1C or CPT1B
   Evidence: PMID 1735445, 1988962, 2355017, 6361812, 7892212

49. carnitine O-palmitoyltransferase ((7Z,10Z,13Z,16Z)-docosatetraenoyl-CoA), EC 2.3.1.21
   (7Z,10Z,13Z,16Z)-docosatetraenoyl-CoA + L-carnitine <=> CoA + docosatetraenoylcarnitine  (cytosol)
   Genes: CPT1A or CPT1C or CPT1B

50. carnitine O-palmitoyltransferase ((4Z,7Z,10Z,13Z,16Z)-docosapentaenoyl-CoA), EC 2.3.1.21
   (4Z,7Z,10Z,13Z,16Z)-docosapentaenoyl-CoA + L-carnitine <=> (4Z,7Z,10Z,13Z,16Z)-docosapentaenoylcarnitine + CoA  (cytosol)
   Genes: CPT1A or CPT1C or CPT1B

51. carnitine O-palmitoyltransferase ((11Z,14Z)-eicosadienoyl-CoA), EC 2.3.1.21
   (11Z,14Z)-eicosadienoyl-CoA + L-carnitine <=> CoA + eicosadienoylcarnitine  (cytosol)
   Genes: CPT1A or CPT1B

52. carnitine O-palmitoyltransferase ((13Z,16Z)-docosadienoyl-CoA), EC 2.3.1.21
   (13Z,16Z)-docosadienoyl-CoA + L-carnitine <=> (13Z,16Z)-docosadienoylcarnitine + CoA + H+  (cytosol)
   Genes: CPT1A or CPT1C or CPT1B

53. carnitine O-palmitoyltransferase (10,13,16-docosatrienoyl-CoA), EC 2.3.1.21
   10,13,16-docosatrienoyl-CoA + L-carnitine <=> 10,13,16-docosatrienoylcarnitine + CoA  (cytosol)
   Genes: CPT1A or CPT1C or CPT1B

54. carnitine O-palmitoyltransferase (12,15,18,21-tetracosatetraenoyl-CoA), EC 2.3.1.21
   12,15,18,21-tetracosatetraenoyl-CoA + L-carnitine <=> 12,15,18,21-tetracosatetraenoylcarnitine + CoA  (cytosol)
   Genes: CPT1A or CPT1C or CPT1B

55. Octanoyl-CoA:L-carnitine O-octanoyltransferase, EC 2.3.1.21
   CoA + L-octanoylcarnitine <=> L-carnitine + octanoyl-CoA  (cytosol)
   Genes: CPT1A or CPT1C or CPT1B
   Evidence: PMID 1735445, 1988962, 2355017, 6361812, 7892212

56. 4(R),8-dimethyl-nonanoyl-CoA to 4,8-dimethylnonanoylcarnitine conversion
   4(R),8-dimethyl-nonanoyl-CoA + L-carnitine <=> 4,8-dimethylnonanoylcarnitine + CoA  (cytosol)

57. 2(S),6-dimethyl-heptanoyl-CoA to 2,6-dimethylheptanoyl-carnitine conversion
   2(S),6-dimethyl-heptanoyl-CoA + L-carnitine <=> 2,6-dimethylheptanoyl-carnitine + CoA  (cytosol)

Genes: CPT1A, CPT1C, CPT1B

Subsystem: Carnitine shuttle (cytosolic)